# Biosynthesis of amino acids - Serinus canaria (common canary)
KEGG pathway scan01230
Organism: Serinus canaria (common canary) (Eukaryotes > Animals > Birds > Passeriformes)
Genes are placed on KEGG's reference pathway by orthology. The organism may not use every step.
Class: Pathway map

[Glycolysis, core module involving three-carbon compounds (module M00002, complete in this genome)]
Step 1: Glycerone phosphate <=> D-Glyceraldehyde 3-phosphate. D-Glyceraldehyde 3-phosphate <=> Glycerone phosphate (R01015, EC 5.3.1.1). Catalysed by triosephosphate isomerase (TIM): TPI1 (103827144).
Step 2: D-Glyceraldehyde 3-phosphate <=> 3-Phospho-D-glyceroyl phosphate. D-Glyceraldehyde 3-phosphate + Orthophosphate + NAD+ <=> 3-Phospho-D-glyceroyl phosphate + NADH + H+ (R01061, EC 1.2.1.12). Catalysed by glyceraldehyde 3-phosphate dehydrogenase (phosphorylating): GAPDH (103827158).
Step 3: 3-Phospho-D-glyceroyl phosphate <=> 3-Phospho-D-glycerate. ATP + 3-Phospho-D-glycerate <=> ADP + 3-Phospho-D-glyceroyl phosphate (R01512, EC 2.7.2.3). Catalysed by phosphoglycerate kinase: PGK1 (103816345).
Step 4: 3-Phospho-D-glycerate <=> 2-Phospho-D-glycerate. 2-Phospho-D-glycerate <=> 3-Phospho-D-glycerate (R01518, EC 5.4.2.11). Catalysed by 2,3-bisphosphoglycerate-dependent phosphoglycerate mutase: PGAM1 (103813881).
Step 5: 2-Phospho-D-glycerate <=> Phosphoenolpyruvate. 2-Phospho-D-glycerate <=> Phosphoenolpyruvate + H2O (R00658, EC 4.2.1.11). Catalysed by enolase 1/2/3: ENO1 (103820786), ENO2 (103827161); enolase 4: ENO4 (103814119).
Step 6: Phosphoenolpyruvate => Pyruvate. ATP + Pyruvate <=> ADP + Phosphoenolpyruvate (R00200, EC 2.7.1.40). Catalysed by pyruvate kinase: PKM (103815943).

[Urea cycle (module M00029, complete in this genome)]
Step 1: Ammonia => Carbamoyl phosphate. 2 ATP + Ammonia + CO2 + H2O <=> 2 ADP + Orthophosphate + Carbamoyl phosphate (R00149, EC 6.3.4.16). Catalysed by carbamoyl-phosphate synthase (ammonia): CPS1 (103814751).
Step 2: Carbamoyl phosphate + L-Ornithine => L-Citrulline. Carbamoyl phosphate + L-Ornithine <=> Orthophosphate + L-Citrulline (R01398, EC 2.1.3.3). Catalysed by ornithine carbamoyltransferase: OTC (103815896).
Step 3: L-Citrulline + L-Aspartate => N-(L-Arginino)succinate. ATP + L-Citrulline + L-Aspartate <=> AMP + Diphosphate + N-(L-Arginino)succinate (R01954, EC 6.3.4.5). Catalysed by argininosuccinate synthase: ASS1 (103819001).
Step 4: N-(L-Arginino)succinate => L-Arginine + Fumarate. N-(L-Arginino)succinate <=> Fumarate + L-Arginine (R01086, EC 4.3.2.1). Catalysed by argininosuccinate lyase: ASL (103820272), 103825247.
Step 5: L-Arginine => L-Ornithine + Urea. L-Arginine + H2O <=> L-Ornithine + Urea (R00551, EC 3.5.3.1). Catalysed by arginase: ARG2 (103826599).

[Pentose phosphate pathway, non-oxidative phase, fructose-6P => ribose-5P (module M00007, complete in this genome)]
Step 1: D-Fructose 6-phosphate + D-Glyceraldehyde 3-phosphate <=> D-Erythrose 4-phosphate + D-Xylulose 5-phosphate (R01067, EC 2.2.1.1). Catalysed by transketolase: TKT (103816991).
Step 2: D-Erythrose 4-phosphate + D-Fructose 6-phosphate <=> Sedoheptulose 7-phosphate + D-Glyceraldehyde 3-phosphate. Sedoheptulose 7-phosphate + D-Glyceraldehyde 3-phosphate <=> D-Erythrose 4-phosphate + D-Fructose 6-phosphate (R08575, EC 2.2.1.2). Catalysed by transaldolase: TALDO1 (103822160).
Step 3: Sedoheptulose 7-phosphate + D-Glyceraldehyde 3-phosphate <=> D-Ribose 5-phosphate + D-Xylulose 5-phosphate (R01641, EC 2.2.1.1). Catalysed by transketolase: TKT.
Step 4: D-Xylulose 5-phosphate <=> D-Ribulose 5-phosphate. D-Ribulose 5-phosphate <=> D-Xylulose 5-phosphate (R01529, EC 5.1.3.1). Catalysed by ribulose-phosphate 3-epimerase: RPE (103814570).
Step 5: D-Ribulose 5-phosphate <=> D-Ribose 5-phosphate. D-Ribose 5-phosphate <=> D-Ribulose 5-phosphate (R01056, EC 5.3.1.6). Catalysed by ribose 5-phosphate isomerase A: RPIA (103823460).

[Serine biosynthesis, glycerate-3P => serine (module M00020, complete in this genome)]
Step 1: 3-Phospho-D-glycerate <=> 3-Phosphonooxypyruvate. 3-Phospho-D-glycerate + NAD+ <=> 3-Phosphonooxypyruvate + NADH + H+ (R01513, EC 1.1.1.95). Catalysed by D-3-phosphoglycerate dehydrogenase / 2-oxoglutarate reductase: PHGDH (103824444).
Step 2: 3-Phosphonooxypyruvate <=> O-Phospho-L-serine. O-Phospho-L-serine + 2-Oxoglutarate <=> 3-Phosphonooxypyruvate + L-Glutamate (R04173, EC 2.6.1.52). Catalysed by phosphoserine aminotransferase: PSAT1 (103823253).
Step 3: O-Phospho-L-serine => L-Serine. O-Phospho-L-serine + H2O <=> L-Serine + Orthophosphate (R00582, EC 3.1.3.3). Catalysed by phosphoserine phosphatase: PSPH (103820089).

[Proline biosynthesis, glutamate => proline (module M00015, complete in this genome)]
Step 1: L-Glutamate => L-Glutamyl 5-phosphate. ATP + L-Glutamate <=> ADP + L-Glutamyl 5-phosphate (R00239, EC 2.7.2.11). Catalysed by delta-1-pyrroline-5-carboxylate synthetase: ALDH18A1 (103813749).
Step 2: L-Glutamyl 5-phosphate => L-Glutamate 5-semialdehyde. L-Glutamate 5-semialdehyde + Orthophosphate + NADP+ <=> L-Glutamyl 5-phosphate + NADPH + H+ (R03313, EC 1.2.1.41). Catalysed by delta-1-pyrroline-5-carboxylate synthetase: ALDH18A1.
Step 3: L-Glutamate 5-semialdehyde => (S)-1-Pyrroline-5-carboxylate. L-Glutamate 5-semialdehyde <=> (S)-1-Pyrroline-5-carboxylate + H2O (R03314). Non-enzymatic.
Step 4: (S)-1-Pyrroline-5-carboxylate => L-Proline. L-Proline + NADP+ <=> (S)-1-Pyrroline-5-carboxylate + NADPH + H+ (R01251, EC 1.5.1.2). Catalysed by pyrroline-5-carboxylate reductase: PYCR1 (103819913), PYCR3 (103825965).

[Cysteine biosynthesis, homocysteine + serine => cysteine (module M00338, complete in this genome)]
Step 1: L-Serine + L-Homocysteine => L-Cystathionine. L-Serine + L-Homocysteine <=> L-Cystathionine + H2O (R01290, EC 4.2.1.22). Catalysed by cystathionine beta-synthase: 103815752, 115483834.
Step 2: L-Cystathionine => L-Cysteine. L-Cystathionine + H2O <=> L-Cysteine + Ammonia + 2-Oxobutanoate (R01001, EC 4.4.1.1). Catalysed by cystathionine gamma-lyase: CTH (103815236).

[Citrate cycle, first carbon oxidation, oxaloacetate => 2-oxoglutarate (module M00010, partly present)]
Step 1: Oxaloacetate + Acetyl-CoA => Citrate. Reaction R00351. No gene is listed for this step.
Step 2: Citrate => Isocitrate. Citrate <=> cis-Aconitate + H2O (R01325, EC 4.2.1.3). Catalysed by aconitate hydratase: ACO2 (103813297), ACO1 (103821209). Then: Isocitrate <=> cis-Aconitate + H2O (R01900, EC 4.2.1.3). Catalysed by aconitate hydratase: ACO2, ACO1. Alternatively: Citrate <=> Isocitrate (R01324, EC 4.2.1.3). Catalysed by aconitate hydratase: ACO2, ACO1.
Step 3: Isocitrate => 2-Oxoglutarate. Isocitrate + NADP+ <=> Oxalosuccinate + NADPH + H+ (R01899, EC 1.1.1.42). Catalysed by isocitrate dehydrogenase: IDH1 (103814474), IDH2 (103816129). Then: Oxalosuccinate <=> 2-Oxoglutarate + CO2 (R00268, EC 1.1.1.42). Catalysed by isocitrate dehydrogenase: IDH1, IDH2. Alternatively: Isocitrate + NADP+ <=> 2-Oxoglutarate + CO2 + NADPH + H+ (R00267, EC 1.1.1.42). Catalysed by isocitrate dehydrogenase: IDH1, IDH2. Alternatively: Isocitrate + NAD+ <=> 2-Oxoglutarate + CO2 + NADH + H+ (R00709, EC 1.1.1.41). Catalysed by isocitrate dehydrogenase (NAD+): IDH3A (103823159), IDH3B (103824650).

[Further reactions]
  3-Methyl-2-oxobutanoic acid <=> L-Valine. L-Valine + 2-Oxoglutarate <=> 3-Methyl-2-oxobutanoic acid + L-Glutamate (R01214, EC 2.6.1.42). Catalysed by branched-chain amino acid aminotransferase: BCAT1 (103820500).
  (S)-3-Methyl-2-oxopentanoic acid <=> L-Isoleucine. L-Isoleucine + 2-Oxoglutarate <=> (S)-3-Methyl-2-oxopentanoic acid + L-Glutamate (R02199, EC 2.6.1.42). Catalysed by branched-chain amino acid aminotransferase: BCAT1.
  L-Homocysteine => L-Methionine. 5-Methyltetrahydrofolate + L-Homocysteine <=> Tetrahydrofolate + L-Methionine (R00946, EC 2.1.1.13). Catalysed by 5-methyltetrahydrofolate--homocysteine methyltransferase: MTR (103818571).
  L-Threonine => 2-Oxobutanoate. L-Threonine <=> 2-Oxobutanoate + Ammonia (R00996, EC 4.3.1.19). Catalysed by threonine dehydratase: 103814207; L-serine/L-threonine ammonia-lyase: SDSL (103818055).
  L-Methionine => S-Adenosyl-L-methionine. Orthophosphate + Diphosphate + S-Adenosyl-L-methionine <=> ATP + L-Methionine + H2O (R00177, EC 2.5.1.6). Catalysed by S-adenosylmethionine synthetase: MAT1A (103814023), MAT2B (103817232), MAT2A (103822667).
  N-Acetylornithine => L-Ornithine. N-Acetylornithine + H2O <=> Acetate + L-Ornithine (R00669, EC 3.5.1.14). Catalysed by aminoacylase: ACY1 (103824272).
  D-Fructose 6-phosphate <=> D-Fructose 1,6-bisphosphate. ATP + D-Fructose 6-phosphate <=> ADP + D-Fructose 1,6-bisphosphate (R00756, EC 2.7.1.11). Catalysed by 6-phosphofructokinase 1: PFKP (103812734), PFKL (103815490).
  D-Fructose 1,6-bisphosphate <=> D-Glyceraldehyde 3-phosphate. D-Fructose 1,6-bisphosphate <=> Glycerone phosphate + D-Glyceraldehyde 3-phosphate (R01068, EC 4.1.2.13). Catalysed by fructose-bisphosphate aldolase, class I: ALDOC (103820123), ALDOB (103821445).
  Phenylpyruvate => L-Phenylalanine. L-Phenylalanine + 2-Oxoglutarate <=> Phenylpyruvate + L-Glutamate (R00694, EC 2.6.1.1). Catalysed by aspartate aminotransferase, cytoplasmic: GOT1 (103814164); aspartate aminotransferase, mitochondrial: GOT2 (103816675).
  3-(4-Hydroxyphenyl)pyruvate => L-Tyrosine. L-Tyrosine + 2-Oxoglutarate <=> 3-(4-Hydroxyphenyl)pyruvate + L-Glutamate (R00734, EC 2.6.1.1). Catalysed by aspartate aminotransferase, cytoplasmic: GOT1; aspartate aminotransferase, mitochondrial: GOT2.
  D-Ribose 5-phosphate => 5-Phospho-alpha-D-ribose 1-diphosphate. ATP + D-Ribose 5-phosphate <=> AMP + 5-Phospho-alpha-D-ribose 1-diphosphate (R01049, EC 2.7.6.1). Catalysed by ribose-phosphate pyrophosphokinase: PRPS2 (103815806), PRPS1 (103824237).
  L-Aspartate <=> Oxaloacetate. L-Aspartate + 2-Oxoglutarate <=> Oxaloacetate + L-Glutamate (R00355, EC 2.6.1.1). Catalysed by aspartate aminotransferase, cytoplasmic: GOT1; aspartate aminotransferase, mitochondrial: GOT2.
  L-Aspartate => L-Asparagine. ATP + L-Aspartate + L-Glutamine + H2O <=> AMP + Diphosphate + L-Asparagine + L-Glutamate (R00578, EC 6.3.5.4). Catalysed by asparagine synthase (glutamine-hydrolysing): ASNS (103812836).
  L-Glutamate => L-Glutamine. ATP + L-Glutamate + Ammonia <=> ADP + Orthophosphate + L-Glutamine (R00253, EC 6.3.1.2). Catalysed by glutamine synthetase: 103819060, GLUL (103823365).
  L-Threonine <=> Glycine. L-Threonine <=> Glycine + Acetaldehyde (R00751, EC 4.1.2.48). Catalysed by threonine aldolase: 103819925.
  Glycine <=> L-Serine. 5,10-Methylenetetrahydrofolate + Glycine + H2O <=> Tetrahydrofolate + L-Serine (R00945, EC 2.1.2.1). Catalysed by glycine hydroxymethyltransferase: SHMT1 (103817593).
  L-Serine => Pyruvate. L-Serine <=> Pyruvate + Ammonia (R00220, EC 4.3.1.17, 4.3.1.19). Catalysed by threonine dehydratase: 103814207; L-serine/L-threonine ammonia-lyase: SDSL.
  2-Oxoglutarate <=> L-Glutamate. L-Alanine + 2-Oxoglutarate <=> Pyruvate + L-Glutamate (R00258, EC 2.6.1.2). Catalysed by alanine transaminase: GPT2 (103816611), GPT (108964059).
  (S)-1-Pyrroline-5-carboxylate => L-Proline. L-Proline + NAD+ <=> (S)-1-Pyrroline-5-carboxylate + NADH + H+ (R01248, EC 1.5.1.2). Catalysed by pyrroline-5-carboxylate reductase: PYCR1, PYCR3.
  L-Phenylalanine => L-Tyrosine. Tetrahydrobiopterin + L-Phenylalanine + Oxygen <=> Dihydrobiopterin + L-Tyrosine + H2O (R01795, EC 1.14.16.1). Catalysed by phenylalanine-4-hydroxylase: PAH (103819656).
  L-Leucine <=> 4-Methyl-2-oxopentanoate. L-Leucine + 2-Oxoglutarate <=> 4-Methyl-2-oxopentanoate + L-Glutamate (R01090, EC 2.6.1.42). Catalysed by branched-chain amino acid aminotransferase: BCAT1.

[Modules complete in this genome]
  Serine biosynthesis, glycerate-3P => serine (M00020)
  Urea cycle (M00029)
  Cysteine biosynthesis, homocysteine + serine => cysteine (M00338)
  Glycolysis, core module involving three-carbon compounds (M00002)
  PRPP biosynthesis, ribose-5P => PRPP (M00005)
  Pentose phosphate pathway, non-oxidative phase, fructose-6P => ribose-5P (M00007)
  Proline biosynthesis, glutamate => proline (M00015)
  Arginine biosynthesis, ornithine => arginine (M00844)
